One subsystem of Path2Models BMID000000140384, a genome-scale metabolic model of Mycobacterium africanum (strain GM041182): 2 reactions and 4 genes.
The model assigns no subsystems; reactions are grouped by the KEGG pathway of their KEGG reaction, so a group may be only a fragment of its pathway. Arrows are two-way because the pipeline did not curate directions.

reaction | equation | compartment | EC | gene rule | PMID
D-alanine:D-alanine ligase (ADP-forming) | H(+) + D-alanyl-D-alanine + ADP + phosphate <-> 2 D-alanine zwitterion + ATP | intracellular | 6.3.2.4 | MAF_29860 or MetaCyc_GJCK_3006_MONOMER | -
alanine racemase | D-alanine zwitterion <-> L-alanine zwitterion | intracellular | 5.1.1.1 | MAF_34370 or MetaCyc_GJCK_3460_MONOMER | -

Genes: MAF_29860, MetaCyc_GJCK_3006_MONOMER, MAF_34370, MetaCyc_GJCK_3460_MONOMER

Subsystem: D-Alanine metabolism